One subsystem of GCF_000008765.1-checkpoint (canc1993/cheshire-gapfilling), a genome-scale metabolic model of an organism or community that the file does not name: 16 reactions and 20 genes.
The model file names no subsystems; reactions are grouped by the subsystem or pathway that their identifiers have in BiGG, VMH, KEGG or MetaCyc, so a group may be only a fragment of its pathway.

reaction | equation | compartment | EC | gene rule | PMID
3-hydroxyisobutyryl-CoA hydrolase | H2O + (S)-3-Hydroxyisobutyryl-CoA => Coenzyme A + H+ + 3-Hydroxy-2-methylpropanoate | cytosol | 3.1.2.4 | - | -
2-aceto-2-hydroxybutanoate synthase | 2-Oxobutanoate + H+ + Pyruvate => (S)-2-Aceto-2-hydroxybutanoate + CO2 | cytosol | 2.2.1.6 | G_NP_349766_1 or NP_349773.1 or NP_350234.1 or (G_NP_349766_1 and NP_349773.1) or (G_NP_349773_1 and NP_350234.1) or (G_NP_349766_1 and NP_349773.1 and NP_350234.1) | -
Ketol-acid reductoisomerase (2-Acetolactate) | (S)-2-Aceto-2-hydroxybutanoate + H+ + Nicotinamide adenine dinucleotide phosphate - reduced <=> (R)-2,3-Dihydroxy-3-methylpentanoate + Nicotinamide adenine dinucleotide phosphate | cytosol | 1.1.1.86 | NP_346736.1 | -
Dihydroxy-acid dehydratase (2,3-dihydroxy-3-methylpentanoate) | (R)-2,3-Dihydroxy-3-methylpentanoate => (S)-3-Methyl-2-oxopentanoate + H2O | cytosol | 4.2.1.9 | G_NP_349767_1 or NP_350187.1 | -
Isoleucine transaminase | 2-Oxoglutarate + L-Isoleucine <=> (S)-3-Methyl-2-oxopentanoate + L-Glutamate | cytosol | 2.6.1.42 | G_NP_348107_1 or NP_348843.1 | -
Leucine transaminase | 2-Oxoglutarate + L-Leucine <=> 4-Methyl-2-oxopentanoate + L-Glutamate | cytosol | 2.6.1.67 | G_NP_348107_1 or NP_348843.1 | -
Valine transaminase | 2-Oxoglutarate + L-Valine <=> 3-Methyl-2-oxobutanoate + L-Glutamate | cytosol | 2.6.1.6 | G_NP_348107_1 or NP_348843.1 | -
2-isopropylmalate synthase | 3-Methyl-2-oxobutanoate + Acetyl-CoA + H2O => 3-Carboxy-3-hydroxy-4-methylpentanoate + Coenzyme A + H+ | cytosol | 2.3.3.13 | G_NP_346901_1 or NP_346914.1 or NP_347606.1 or NP_349771.1 | -
2-isopropylmalate hydratase | 2-Isopropylmaleate + H2O <=> 3-Carboxy-3-hydroxy-4-methylpentanoate | cytosol | 4.2.1.33 | G_NP_347607_1 or NP_349769.1 or NP_349770.1 or (G_NP_349769_1 and NP_349770.1) | -
Acetolactate synthase | H+ + 2 Pyruvate => (S)-2-Acetolactate + CO2 | cytosol | 2.2.1.6 | G_NP_349766_1 or NP_349773.1 or NP_350234.1 or (G_NP_349766_1 and NP_349773.1) or (G_NP_349773_1 and NP_350234.1) or (G_NP_349766_1 and NP_349773.1 and NP_350234.1) | -
Ketol-acid reductoisomerase (2,3-dihydroxy-3-methylbutanoate) | (R)-2,3-Dihydroxy-3-methylbutanoate + Nicotinamide adenine dinucleotide phosphate <=> (S)-2-Acetolactate + H+ + Nicotinamide adenine dinucleotide phosphate - reduced | cytosol | 1.1.1.86 | NP_346736.1 | -
Acyl CoA dehydrogenase  isobutyryl CoA | O2 + 2 Isobutyryl-CoA => 2 H2O + 2 2-Methylprop-2-enoyl-CoA | cytosol | 1.3.99.2 | NP_349317.1 | -
Dihydroxy-acid dehydratase (2,3-dihydroxy-3-methylbutanoate) | (R)-2,3-Dihydroxy-3-methylbutanoate => 3-Methyl-2-oxobutanoate + H2O | cytosol | 4.2.1.9 | G_NP_349767_1 or NP_350187.1 | -
3-isopropylmalate dehydrogenase | 3-Carboxy-2-hydroxy-4-methylpentanoate + Nicotinamide adenine dinucleotide => 3-Carboxy-4-methyl-2-oxopentanoate + H+ + Nicotinamide adenine dinucleotide - reduced | cytosol | 1.1.1.85 | NP_349768.1 | -
2-Oxo-4-methyl-3-carboxypentanoate decarboxylation | 3-Carboxy-4-methyl-2-oxopentanoate + H+ => 4-Methyl-2-oxopentanoate + CO2 | cytosol | 1.1.1.85 | G_NP_349768_1 (can also be spontaneous) | -
3-isopropylmalate dehydratase | 3-Carboxy-2-hydroxy-4-methylpentanoate <=> 2-Isopropylmaleate + H2O | cytosol | 4.2.1.33 | G_NP_347607_1 or NP_349769.1 or NP_349770.1 or (G_NP_349769_1 and NP_349770.1) | -

Subsystem: Valine, leucine, and isoleucine metabolism